One subsystem of Model Exported from COBRA Toolbox (emilpaulitz/PCM), a genome-scale metabolic model of an organism or community that the file does not name: 8 reactions and 10 genes.

reaction | equation | compartment | EC | gene rule | PMID
ATP:L-aspartate 4-phosphotransferase | Adenosine 5-triphosphate + Aspartate => Adenosine 5-diphosphate + Aspartyl-4-phosphate | chloroplast | 2.7.2.4 | LOC104419106 or LOC104449803 or lcl_NC_052617.1_prot_XP_010062372.1_3100 or lcl_NC_052620.1_prot_XP_039157448.1_1757 or lcl_NC_052620.1_prot_XP_039157449.1_1756 | -
L-Aspartate-4-semialdehyde:NADP+ oxidoreductase (phosphorylating) | NADP+ + Orthophosphate + Aspartate 4-semialdehyde <=> NADPH + H+, proton + Aspartyl-4-phosphate | chloroplast | 1.2.1.11 | - | -
L-Homoserine:NAD+ oxidoreductase | NAD+ + Homoserine <=> NADH + H+, proton + Aspartate 4-semialdehyde | chloroplast | 1.1.1.3 | LOC104449803 or lcl_NC_052617.1_prot_XP_010062372.1_3100 | -
L-homoserine:NADP+ oxidoreductase | NADP+ + Homoserine <=> NADPH + H+, proton + Aspartate 4-semialdehyde | chloroplast | 1.1.1.3 | LOC104449803 or lcl_NC_052617.1_prot_XP_010062372.1_3100 | -
2,3,4,5-tetrahydrodipicolinate:NAD+ 4-oxidoreductase | H2O, water + NAD+ + 2,3,4,5-Tetrahydrodipicolinate <=> NADH + H+, proton + (2S,4S)-4-Hydroxy-2,3,4,5-tetrahydrodipicolinate | chloroplast | 1.17.1.8 | LOC104454670 or lcl_NC_052612.1_prot_XP_039166508.1_375 or lcl_NC_052612.1_prot_XP_039166509.1_376 | -
2,3,4,5-tetrahydrodipicolinate:NADP+ 4-oxidoreductase | H2O, water + NADP+ + 2,3,4,5-Tetrahydrodipicolinate <=> NADPH + H+, proton + (2S,4S)-4-Hydroxy-2,3,4,5-tetrahydrodipicolinate | chloroplast | 1.17.1.8 | LOC104454670 or lcl_NC_052612.1_prot_XP_039166508.1_375 or lcl_NC_052612.1_prot_XP_039166509.1_376 | -
LL-2,6-diaminoheptanedioate:2-oxoglutarate aminotransferase | alpha-Ketoglutarate, 2-Oxoglutarate + Diaminopimelate <=> H2O, water + Glutamate + H+, proton + 2,3,4,5-Tetrahydrodipicolinate | chloroplast | 2.6.1.83 | LOC104453020 or lcl_NC_052618.1_prot_XP_039173547.1_950 | -
LL-2,6-Diaminoheptanedioate 2-epimerase | Diaminopimelate <=> meso-Diaminopimelate | chloroplast | 5.1.1.7 | - | -

Genes: LOC104419106, LOC104449803, lcl_NC_052617.1_prot_XP_010062372.1_3100, lcl_NC_052620.1_prot_XP_039157448.1_1757, lcl_NC_052620.1_prot_XP_039157449.1_1756, LOC104454670, lcl_NC_052612.1_prot_XP_039166508.1_375, lcl_NC_052612.1_prot_XP_039166509.1_376, LOC104453020, lcl_NC_052618.1_prot_XP_039173547.1_950

Subsystem: Lysine biosynthesis